Organism: Bos taurus
Category: Metabolite Pathway / Metabolic
Propagated by homology from SMP0026429

Description:
A triglyceride (TG, triacylglycerol, TAG, or triacylglyceride) is an ester derived from glycerol and three fatty acids. Triglycerides are the main constituents of body fat in humans and other animals, as well as vegetable fat. They are also present in the blood to enable the bidirectional transference of adipose fat and blood glucose from the liver, and are a major component of human skin oils. (Wikipedia) De novo biosynthesis of triglycerides is also known as the phosphatidic acid pathway, and it is mainly associated with the liver and adipose tissue. All membrane-localized enzymes are coloured dark green in the image. First, dihydroxyacetone phosphate (or glycerone phosphate) from glycolysis is used by the cytosolic enzyme glycerol-3-phosphate dehydrogenase [NAD(+)] to synthesize sn-glycerol 3-phosphate. Second, the mitochondrial outer membrane enzyme glycerol-3-phosphate acyltransferase esterifies an acyl-group to the sn-1 position of sn-glycerol 3-phosphate to form 1-acyl-sn-glycerol 3-phosphate (lysophosphatidic acid or LPA). The next three steps are localized to the endoplasmic reticulum membrane. The enzyme 1-acyl-sn-glycerol-3-phosphate acyltransferase converts LPA into phosphatidic acid (1,2-diacyl-sn-glycerol 3-phosphate) by esterifying an acyl-group to the sn-2 position of the glycerol backbone. Next, magnesium-dependent phosphatidate phosphatase catalyzes the conversion of phosphatidic acid into diacylglycerol. Last, the enzyme diacylglycerol O-acyltransferase synthesizes triacylglycerol from diacylglycerol and a fatty acyl-CoA.

Reactions among these elements:
1. Dihydroxyacetone phosphate + NADH => Glycerol 3-phosphate + NAD; catalyst: Glycerol-3-phosphate dehydrogenase [NAD(+)], cytoplasmic (GPD1)
2. Heneicosanoyl-CoA + Glycerol 3-phosphate => Coenzyme A + LysoPA(21:0/0:0); catalyst: Glycerol-3-phosphate acyltransferase (GNPAT)
3. LysoPA(21:0/0:0) + Nonadecanoyl-CoA => Coenzyme A + PA(21:0/19:0); catalyst: 1-Acyl-sn-glycerol-3-phosphate acyltransferase
4. PA(21:0/19:0) + Water => DG(21:0/19:0/0:0) + Phosphate; catalyst: Phosphatidate phosphatase
5. DG(21:0/19:0/0:0) + Tridecanoyl-CoA => TG(21:0/19:0/13:0) + Coenzyme A; catalyst: Diacylglycerol O-acyltransferase

Proteins:
Glycerol-3-phosphate dehydrogenase [NAD(+)], cytoplasmic (GPD1, Q5EA88)

Metabolites:
Coenzyme A; DG(21:0/19:0/0:0); Dihydroxyacetone phosphate; Glycerol 3-phosphate; Heneicosanoyl-CoA; Hydrogen Ion; LysoPA(21:0/0:0); NAD; NADH; Nonadecanoyl-CoA; PA(21:0/19:0); Phosphate; TG(21:0/19:0/13:0); Tridecanoyl-CoA; Water

References:
PMID 16305752, PMID 16276094, PMID 11860120, PMID 19393038, PMID 11827942, PMID 12077321

Pathway: De Novo Triacylglycerol Biosynthesis TG(21:0/19:0/13:0) (SMP0158378)